One subsystem of AGORA2 Clostridium difficile NAP07, a genome-scale metabolic model of Clostridium difficile NAP07, version 2.01: 199 reactions and 201 genes (part 1 of 2).

reaction | equation | compartment | EC | gene rule | PMID
2-Demethylmenaquinone 8 uptake via ABC transporter | 2-Demethylmenaquinone 8 [extracellular space] + ATP [cytosol] + H2O [cytosol] -> 2-Demethylmenaquinone 8 [cytosol] + ADP [cytosol] + H+ [cytosol] + phosphate [cytosol] | several | - | - | -
2-methylbutyrate transport via proton symport | 2-methylbutyrate [extracellular space] + H+ [extracellular space] <-> 2-methylbutyrate [cytosol] + H+ [cytosol] | several | - | - | -
(3,4-dihydroxyphenyl)acetate transport in via proton symport reversible | (3,4-dihydroxyphenyl)acetate [extracellular space] + H+ [extracellular space] <-> (3,4-dihydroxyphenyl)acetate [cytosol] + H+ [cytosol] | several | - | - | -
trans-4-hydroxy-L-proline transport | trans-4-hydroxy-L-proline [extracellular space] + H+ [extracellular space] <-> trans-4-hydroxy-L-proline [cytosol] + H+ [cytosol] | several | - | - | -
4-methylcatechol transport via proton symport | 4-Methylcatechol [extracellular space] + H+ [extracellular space] <-> 4-Methylcatechol [cytosol] + H+ [cytosol] | several | - | - | -
5-Aminopentanoate transport via proton symport | 5-Aminopentanoate [extracellular space] + H+ [extracellular space] <-> 5-Aminopentanoate [cytosol] + H+ [cytosol] | several | - | - | -
5-Aminosalicylic Acid (Mesalamine) transport via proton symport | 5-Aminosalicylic Acid (Mesalamine) [extracellular space] + H+ [extracellular space] <-> 5-Aminosalicylic Acid (Mesalamine) [cytosol] + H+ [cytosol] | several | - | - | -
Transport of 4-Aminobutyrate  via Proton Symport, Reversible | 4-Aminobutanoate [extracellular space] + H+ [extracellular space] <-> 4-Aminobutanoate [cytosol] + H+ [cytosol] | several | - | - | -
4-Aminobenzoyl-Beta-Alanine transport via proton symport | 4-Aminobenzoyl-Beta-Alanine [extracellular space] + H+ [extracellular space] <-> 4-Aminobenzoyl-Beta-Alanine [cytosol] + H+ [cytosol] | several | - | - | -
Acetaldehyde Reversible Transport | Acetaldehyde [extracellular space] <-> Acetaldehyde [cytosol] | several | - | - | -
N-Acetyl-D-glucosamine transport via PEP:Pyr PTS | N-acetyl-D-glucosamine [extracellular space] + Phosphoenolpyruvate [cytosol] -> N-acetyl-D-glucosamine 6-phosphate(2-) [cytosol] + Pyruvate [cytosol] | several | 2.7.1.69 | (525258.3.peg.1034 and 525258.3.peg.1308) or (525258.3.peg.1046 and 525258.3.peg.1308) | -
Transport of Pyruvate Reversible via Proton Symport | H+ [extracellular space] + Pyruvate [extracellular space] <-> H+ [cytosol] + Pyruvate [cytosol] | several | - | - | -
acetate transporter | Acetate [extracellular space] <-> Acetate [cytosol] | several | - | - | -
Allodeoxycholate exporter | Allodeoxycholic acid [cytosol] + H+ [cytosol] <-> Allodeoxycholic acid [extracellular space] + H+ [extracellular space] | several | - | 525258.3.895.peg | -
adenine transport in via proton symport | Adenine [extracellular space] + H+ [extracellular space] -> Adenine [cytosol] + H+ [cytosol] | several | - | - | -
Adenosylcobalamin transport via ABC system | Adenosylcobalamin [extracellular space] + ATP [cytosol] + H2O [cytosol] -> Adenosylcobalamin [cytosol] + ADP [cytosol] + H+ [cytosol] + phosphate [cytosol] | several | - | 525258.3.1126_55.peg or 525258.3.1127_56.peg or 525258.3.1128_54.peg or 525258.3.2377_56.peg | -
L-alanyl-L-aspartate transport via ABC system | L-alanyl-L-aspartate [extracellular space] + ATP [cytosol] + H2O [cytosol] -> ADP [cytosol] + L-alanyl-L-aspartate [cytosol] + H+ [cytosol] + phosphate [cytosol] | several | - | (525258.3.peg.1368 and 525258.3.peg.1370 and 525258.3.peg.1371 and 525258.3.peg.1372) or (525258.3.peg.1975 and 525258.3.peg.1976 and 525258.3.peg.1977 and 525258.3.peg.1978) | -
L-alanyl-L-glutamine transport via ABC system | L-alanyl-L-glutamine [extracellular space] + ATP [cytosol] + H2O [cytosol] -> ADP [cytosol] + L-alanyl-L-glutamine [cytosol] + H+ [cytosol] + phosphate [cytosol] | several | - | (525258.3.peg.1368 and 525258.3.peg.1370 and 525258.3.peg.1371 and 525258.3.peg.1372) or (525258.3.peg.1975 and 525258.3.peg.1976 and 525258.3.peg.1977 and 525258.3.peg.1978) | -
L-alanyl-L-glutamate transport via ABC system | L-alanyl-L-glutamate [extracellular space] + ATP [cytosol] + H2O [cytosol] -> ADP [cytosol] + L-alanyl-L-glutamate [cytosol] + H+ [cytosol] + phosphate [cytosol] | several | - | (525258.3.peg.1368 and 525258.3.peg.1370 and 525258.3.peg.1371 and 525258.3.peg.1372) or (525258.3.peg.1975 and 525258.3.peg.1976 and 525258.3.peg.1977 and 525258.3.peg.1978) | -
L-alanylglycine transport via ABC system | L-alanylglycine [extracellular space] + ATP [cytosol] + H2O [cytosol] -> ADP [cytosol] + L-alanylglycine [cytosol] + H+ [cytosol] + phosphate [cytosol] | several | - | (525258.3.peg.1368 and 525258.3.peg.1370 and 525258.3.peg.1371 and 525258.3.peg.1372) or (525258.3.peg.1975 and 525258.3.peg.1976 and 525258.3.peg.1977 and 525258.3.peg.1978) | -
L-alanyl-L-histidine transport via ABC system | L-alanyl-L-histidine [extracellular space] + ATP [cytosol] + H2O [cytosol] -> ADP [cytosol] + L-alanyl-L-histidine [cytosol] + H+ [cytosol] + phosphate [cytosol] | several | - | (525258.3.peg.1368 and 525258.3.peg.1370 and 525258.3.peg.1371 and 525258.3.peg.1372) or (525258.3.peg.1975 and 525258.3.peg.1976 and 525258.3.peg.1977 and 525258.3.peg.1978) | -
L-alanyl-L-leucine transport via ABC system | L-alanyl-L-leucine [extracellular space] + ATP [cytosol] + H2O [cytosol] -> ADP [cytosol] + L-alanyl-L-leucine [cytosol] + H+ [cytosol] + phosphate [cytosol] | several | - | (525258.3.peg.1368 and 525258.3.peg.1370 and 525258.3.peg.1371 and 525258.3.peg.1372) or (525258.3.peg.1975 and 525258.3.peg.1976 and 525258.3.peg.1977 and 525258.3.peg.1978) | -
L-alanyl-L-threonine transport via ABC system | L-alanyl-L-threonine [extracellular space] + ATP [cytosol] + H2O [cytosol] -> ADP [cytosol] + L-alanyl-L-threonine [cytosol] + H+ [cytosol] + phosphate [cytosol] | several | - | (525258.3.peg.1368 and 525258.3.peg.1370 and 525258.3.peg.1371 and 525258.3.peg.1372) or (525258.3.peg.1975 and 525258.3.peg.1976 and 525258.3.peg.1977 and 525258.3.peg.1978) | -
L-Alanine Reversible Transport via Proton Symport | L-alanine [extracellular space] + H+ [extracellular space] <-> L-alanine [cytosol] + H+ [cytosol] | several | - | 525258.3.peg.2337 | -
Allolithocholate exporter | Allolithocholic acid [cytosol] + H+ [cytosol] <-> Allolithocholic acid [extracellular space] + H+ [extracellular space] | several | - | 525258.3.895.peg | -
Allatoin transport in via proton symport | Allantoin [extracellular space] + H+ [extracellular space] <-> Allantoin [cytosol] + H+ [cytosol] | several | - | 525258.3.peg.2359 | -
arbutin transport via PEP:Pyr PTS | Arbutin [extracellular space] + Phosphoenolpyruvate [cytosol] -> Arbutin 6-phosphate [cytosol] + Pyruvate [cytosol] | several | - | (525258.3.peg.1009 and 525258.3.peg.1308) or (525258.3.peg.1009 and 525258.3.peg.1308) or (525258.3.peg.1009 and 525258.3.peg.1308) or (525258.3.peg.1038 and 525258.3.peg.1308) or (525258.3.peg.1038 and 525258.3.peg.1308) or (525258.3.peg.1038 and 525258.3.peg.1308) or (525258.3.peg.1308 and 525258.3.peg.2018) or (525258.3.peg.1308 and 525258.3.peg.2018) or (525258.3.peg.1308 and 525258.3.peg.2018) or (525258.3.peg.1308 and 525258.3.peg.378) or (525258.3.peg.1308 and 525258.3.peg.378) or (525258.3.peg.1308 and 525258.3.peg.378) or (525258.3.peg.1308 and 525258.3.peg.459) or (525258.3.peg.1308 and 525258.3.peg.459) or (525258.3.peg.1308 and 525258.3.peg.459) or (525258.3.peg.1308 and 525258.3.peg.991) or (525258.3.peg.1308 and 525258.3.peg.991) or (525258.3.peg.1308 and 525258.3.peg.991) | -
L-arabinose transport via ABC system | L-arabinose [extracellular space] + ATP [cytosol] + H2O [cytosol] -> ADP [cytosol] + L-arabinose [cytosol] + H+ [cytosol] + phosphate [cytosol] | several | 3.6.3.17 | 525258.3.peg.1584 or 525258.3.peg.986 | -
L-arginine transport via ABC system | L-arginine [extracellular space] + ATP [cytosol] + H2O [cytosol] -> ADP [cytosol] + L-arginine [cytosol] + H+ [cytosol] + phosphate [cytosol] | several | 3.6.3.21 | 525258.3.2078_30.peg | -
Y+Lat2 Utilized Transport | L-arginine [extracellular space] + Ornithine [cytosol] <-> L-arginine [cytosol] + Ornithine [extracellular space] | several | - | 525258.3.1035.peg or 525258.3.1623.peg or 525258.3.2350.peg | -
L-asparagine reversible transport via proton symport | L-asparagine [extracellular space] + H+ [extracellular space] <-> L-asparagine [cytosol] + H+ [cytosol] | several | - | - | -
arsenite transport via diffusion | arsenite [extracellular space] <-> arsenite [cytosol] | several | - | 525258.3.peg.2336 | -
Arsenate transport via permease | arsenate [extracellular space] <-> arsenate [cytosol] | several | - | 525258.3.peg.2336 | -
L-aspartate reversible transport via proton symport | L-aspartate [extracellular space] + H+ [extracellular space] <-> L-aspartate [cytosol] + H+ [cytosol] | several | - | - | -
Transport of (R)-3-hydroxybutanoate [extraorganism-cytosol](passive) | (R)-3-hydroxybutyrate [extracellular space] <-> (R)-3-hydroxybutyrate [cytosol] | several | - | 525258.3.peg.1362 or 525258.3.peg.2033 | -
Bile acid transport, cholate | Cholate [extracellular space] + H+ [extracellular space] <-> Cholate [cytosol] + H+ [cytosol] | several | - | - | -
Bile acid transport, chenodeoxycholate | chenodeoxycholate [extracellular space] + H+ [extracellular space] <-> chenodeoxycholate [cytosol] + H+ [cytosol] | several | - | - | -
Bile acid transport, ursodeoxycholate | Ursodiol [extracellular space] + H+ [extracellular space] <-> Ursodiol [cytosol] + H+ [cytosol] | several | - | - | -
Biotin transport via ABC system | ATP [cytosol] + Biotin [extracellular space] + H2O [cytosol] -> ADP [cytosol] + Biotin [cytosol] + H+ [cytosol] + phosphate [cytosol] | several | - | 525258.3.1154_16.peg | -
butanesulfonate transport via ABC system | ATP [cytosol] + butanesulfonate [extracellular space] + H2O [cytosol] -> ADP [cytosol] + butanesulfonate [cytosol] + H+ [cytosol] + phosphate [cytosol] | several | - | (525258.3.peg.1134 and 525258.3.peg.1135 and 525258.3.peg.1685) or (525258.3.peg.1134 and 525258.3.peg.1135 and 525258.3.peg.1685 and 525258.3.peg.1913 and 525258.3.peg.2895 and 525258.3.peg.2896 and 525258.3.peg.2897) or (525258.3.peg.1685 and 525258.3.peg.1913) | -
Butyrate Transport via Proton Symport, Reversible | Butyrate [extracellular space] + H+ [extracellular space] <-> Butyrate [cytosol] + H+ [cytosol] | several | - | - | -
Balsalazide transport via proton symport | Balsalazide [extracellular space] + H+ [extracellular space] <-> Balsalazide [cytosol] + H+ [cytosol] | several | - | - | -
calcium transport via ABC system | ATP [cytosol] + calcium(2+) [extracellular space] + H2O [cytosol] -> ADP [cytosol] + calcium(2+) [cytosol] + H+ [cytosol] + phosphate [cytosol] | several | 3.6.3, 3.6.3.8 | - | -
Cob(1)alamin transport via ABC system | ATP [cytosol] + Cob(I)alamin [extracellular space] + H2O [cytosol] -> ADP [cytosol] + Cob(I)alamin [cytosol] + H+ [cytosol] + phosphate [cytosol] | several | 3.6.3.33 | 525258.3.peg.1126 and 525258.3.peg.1127 and 525258.3.peg.1128 | -
Cob(II)alamin transport via ABC system | ATP [cytosol] + Cob(II)alamin [extracellular space] + H2O [cytosol] -> ADP [cytosol] + Cob(II)alamin [cytosol] + H+ [cytosol] + phosphate [cytosol] | several | - | 525258.3.peg.1126 and 525258.3.peg.1127 and 525258.3.peg.1128 | -
cadmium transport out via ABC system | ATP [cytosol] + Cadmium [cytosol] + H2O [cytosol] -> ADP [cytosol] + Cadmium [extracellular space] + H+ [cytosol] + phosphate [cytosol] | several | 3.6.3.3, 3.6.3.46 | 525258.3.peg.2279 | -
cellobiose transport via PEPPyr PTS | cellobiose [extracellular space] + Phosphoenolpyruvate [cytosol] -> 6-Phospho-beta-D-glucosyl-(1,4)-D-glucose [cytosol] + Pyruvate [cytosol] | several | - | 525258.3.peg.1080 or (525258.3.peg.1182 and 525258.3.peg.1183 and 525258.3.peg.1186) or (525258.3.peg.140 and 525258.3.peg.141 and 525258.3.peg.142) or (525258.3.peg.1970 and 525258.3.peg.1971) or 525258.3.peg.2249 or 525258.3.peg.503 or (525258.3.peg.711 and 525258.3.peg.713 and 525258.3.peg.714 and 525258.3.peg.716) | -
L-cysteinylglycine transport via ABC system | ATP [cytosol] + L-cysteinylglycine [extracellular space] + H2O [cytosol] -> ADP [cytosol] + L-cysteinylglycine [cytosol] + H+ [cytosol] + phosphate [cytosol] | several | - | (525258.3.peg.1368 and 525258.3.peg.1370 and 525258.3.peg.1371 and 525258.3.peg.1372) or (525258.3.peg.1975 and 525258.3.peg.1976 and 525258.3.peg.1977 and 525258.3.peg.1978) | -
methanethiol diffusion | Methanethiol [cytosol] <-> Methanethiol [extracellular space] | several | - | - | -
CO2 Transporter via Diffusion | CO2 [extracellular space] <-> CO2 [cytosol] | several | - | - | -
chromate transport out via proton antiport | chromate [cytosol] + H+ [extracellular space] <-> chromate [extracellular space] + H+ [cytosol] | several | - | 525258.3.peg.911 | -
cytosine transport in via proton symport | cytosine [extracellular space] + H+ [extracellular space] -> cytosine [cytosol] + H+ [cytosol] | several | - | 525258.3.peg.1323 or 525258.3.peg.2359 | -
L-cysteine reversible transport via proton symport | L-cysteine [extracellular space] + H+ [extracellular space] <-> L-cysteine [cytosol] + H+ [cytosol] | several | - | - | -
Cobalt transport via ABC system | ATP [cytosol] + Co2+ [extracellular space] + H2O [cytosol] -> ADP [cytosol] + Co2+ [cytosol] + H+ [cytosol] + phosphate [cytosol] | several | - | - | -
D-Alanine Transport via Proton Symport | D-alanine [extracellular space] + H+ [extracellular space] <-> D-alanine [cytosol] + H+ [cytosol] | several | - | 525258.3.peg.2337 | -
Deoxycholate exporter | deoxycholic acid [cytosol] + H+ [cytosol] <-> deoxycholic acid [extracellular space] + H+ [extracellular space] | several | - | 525258.3.895.peg | -
2-dehydro-3-deoxy-D-gluconate transport via proton symport, reversible | 2-Dehydro-3-deoxy-D-gluconate [extracellular space] + H+ [extracellular space] <-> 2-Dehydro-3-deoxy-D-gluconate [cytosol] + H+ [cytosol] | several | - | 525258.3.peg.1121 or 525258.3.peg.1196 | -
Gemcitabine (2,2-difluorodeoxycytidine) Purine nucleoside ABC transporter | ATP [cytosol] + Gemcitabine [extracellular space] + H2O [cytosol] -> ADP [cytosol] + Gemcitabine [cytosol] + H+ [cytosol] + phosphate [cytosol] | several | - | - | -
2,2-Difluorodeoxyuridine export | 2,2-Difluorodeoxyuridine [cytosol] -> 2,2-Difluorodeoxyuridine [extracellular space] | several | - | - | -
5,6-Dihydro 5-Fluoro Uracil Transport via Faciliated Diffusion | 5,6-Dihydro-5-fluorouracil [extracellular space] <-> 5,6-Dihydro-5-fluorouracil [cytosol] | several | - | 525258.3.785.peg | -
Deoxyribose transport via ABC system | ATP [cytosol] + 2-deoxy-D-ribose [extracellular space] + H2O [cytosol] -> ADP [cytosol] + 2-deoxy-D-ribose [cytosol] + H+ [cytosol] + phosphate [cytosol] | several | - | 525258.3.peg.420 and 525258.3.peg.421 and 525258.3.peg.422 | -
D-Lactate Transport via Proton Symport | H+ [extracellular space] + D-lactate [extracellular space] <-> H+ [cytosol] + D-lactate [cytosol] | several | - | - | -
Ethanolamine transport in via proton symport | Ethanolamine [extracellular space] + H+ [extracellular space] -> Ethanolamine [cytosol] + H+ [cytosol] | several | - | 525258.3.peg.2087 or 525258.3.peg.2544 | -
ethanesulfonate transport via ABC system | ATP [cytosol] + ethanesulfonate [extracellular space] + H2O [cytosol] -> ADP [cytosol] + ethanesulfonate [cytosol] + H+ [cytosol] + phosphate [cytosol] | several | - | (525258.3.peg.1134 and 525258.3.peg.1135 and 525258.3.peg.1685) or (525258.3.peg.1134 and 525258.3.peg.1135 and 525258.3.peg.1685 and 525258.3.peg.1913 and 525258.3.peg.2895 and 525258.3.peg.2896 and 525258.3.peg.2897) or (525258.3.peg.1685 and 525258.3.peg.1913) | -
ethanol reversible transport via proton symport | Ethanol [extracellular space] + H+ [extracellular space] <-> Ethanol [cytosol] + H+ [cytosol] | several | - | - | -
iron (II) transport via ABC system | ATP [cytosol] + Fe2+ [extracellular space] + H2O [cytosol] -> ADP [cytosol] + Fe2+ [cytosol] + H+ [cytosol] + phosphate [cytosol] | several | - | 525258.3.peg.2855 or 525258.3.peg.2900 or 525258.3.peg.883 | -
iron (III) transport via ABC system | ATP [cytosol] + Fe3+ [extracellular space] + H2O [cytosol] -> ADP [cytosol] + Fe3+ [cytosol] + H+ [cytosol] + phosphate [cytosol] | several | 3.6.3.30 | - | -
Ferrichrome transport via ABC module | ATP [cytosol] + Ferrichrome [extracellular space] + H2O [cytosol] -> ADP [cytosol] + Ferrichrome [cytosol] + H+ [cytosol] + phosphate [cytosol] | several | - | 525258.3.peg.2289 and 525258.3.peg.2290 and 525258.3.peg.2291 and 525258.3.peg.2292 | -
Folate Transport by ABCa11 | ATP [cytosol] + Folate [cytosol] + H2O [cytosol] -> ADP [cytosol] + Folate [extracellular space] + H+ [cytosol] + phosphate [cytosol] | several | - | 525258.3.3335_26.peg or 525258.3.3336_27.peg or 525258.3.3337_27.peg | -
formate transport via diffusion | Formate [extracellular space] <-> Formate [cytosol] | several | - | - | -
D-fructose transport via PEP:Pyr PTS | D-Fructose [extracellular space] + Phosphoenolpyruvate [cytosol] -> D-Fructose 1-phosphate [cytosol] + Pyruvate [cytosol] | several | - | 525258.3.peg.1110 and 525258.3.peg.1111 and 525258.3.peg.1308 and 525258.3.peg.1475 and 525258.3.peg.1550 and 525258.3.peg.1800 and 525258.3.peg.451 and 525258.3.peg.73 and 525258.3.peg.74 and 525258.3.peg.75 | -
Galactitol transport via PEP:Pyr PTS | galactitol [extracellular space] + Phosphoenolpyruvate [cytosol] -> Galactitol 1-phosphate [cytosol] + Pyruvate [cytosol] | several | - | (525258.3.peg.1308 and 525258.3.peg.1751 and 525258.3.peg.1752 and 525258.3.peg.1753) or (525258.3.peg.1308 and 525258.3.peg.1787 and 525258.3.peg.1788 and 525258.3.peg.1789) or (525258.3.peg.1308 and 525258.3.peg.3278) or (525258.3.peg.1308 and 525258.3.peg.3398 and 525258.3.peg.3399 and 525258.3.peg.3400) | -
D-galactose transport via ABC system | ATP [cytosol] + D-Galactose [extracellular space] + H2O [cytosol] -> ADP [cytosol] + D-Galactose [cytosol] + H+ [cytosol] + phosphate [cytosol] | several | 3.6.3.17 | - | -
D-glucose transport via ABC system | ATP [cytosol] + D-glucose [extracellular space] + H2O [cytosol] -> ADP [cytosol] + D-glucose [cytosol] + H+ [cytosol] + phosphate [cytosol] | several | 3.6.3.17 | 525258.3.peg.1584 or 525258.3.peg.986 | -
D-glucose transport via PEP:Pyr PTS | D-glucose [extracellular space] + Phosphoenolpyruvate [cytosol] -> D-Glucose 6-phosphate [cytosol] + Pyruvate [cytosol] | several | - | (525258.3.peg.1023 and 525258.3.peg.1308 and 525258.3.peg.1375) or (525258.3.peg.1023 and 525258.3.peg.1375) or (525258.3.peg.1068 and 525258.3.peg.1071 and 525258.3.peg.1308 and 525258.3.peg.1375) or (525258.3.peg.1308 and 525258.3.peg.1375 and 525258.3.peg.1526 and 525258.3.peg.1528) | -
L-glutamate transport via proton symport, reversible | L-glutamate [extracellular space] + H+ [extracellular space] <-> L-glutamate [cytosol] + H+ [cytosol] | several | - | 525258.3.peg.1348 | -
Glycyl-L-asparagine transport via ABC system | ATP [cytosol] + Glycyl-L-asparagine [extracellular space] + H2O [cytosol] -> ADP [cytosol] + Glycyl-L-asparagine [cytosol] + H+ [cytosol] + phosphate [cytosol] | several | - | (525258.3.peg.1368 and 525258.3.peg.1370 and 525258.3.peg.1371 and 525258.3.peg.1372) or (525258.3.peg.1975 and 525258.3.peg.1976 and 525258.3.peg.1977 and 525258.3.peg.1978) | -
Glycyl-L-aspartate transport via ABC system | ATP [cytosol] + Glycyl-L-aspartate [extracellular space] + H2O [cytosol] -> ADP [cytosol] + Glycyl-L-aspartate [cytosol] + H+ [cytosol] + phosphate [cytosol] | several | - | (525258.3.peg.1368 and 525258.3.peg.1370 and 525258.3.peg.1371 and 525258.3.peg.1372) or (525258.3.peg.1975 and 525258.3.peg.1976 and 525258.3.peg.1977 and 525258.3.peg.1978) | -
Glycine betaine transport via ABC system | ATP [cytosol] + glycine betaine [extracellular space] + H2O [cytosol] -> ADP [cytosol] + glycine betaine [cytosol] + H+ [cytosol] + phosphate [cytosol] | several | - | 525258.3.peg.1936 or 525258.3.peg.821 | -
Glycine betaine transport via proton symport, reversible | glycine betaine [extracellular space] + H+ [extracellular space] <-> glycine betaine [cytosol] + H+ [cytosol] | several | - | - | -
sn-Glycerol 3-phosphate transport via ABC system | ATP [cytosol] + Glycerol 3-phosphate [extracellular space] + H2O [cytosol] -> ADP [cytosol] + Glycerol 3-phosphate [cytosol] + H+ [cytosol] + phosphate [cytosol] | several | 3.6.3.20 | 525258.3.peg.2082 or (525258.3.peg.983 and 525258.3.peg.984) | -
Gly-Cys ABC transporter | ATP [cytosol] + Gly-Cys [extracellular space] + H2O [cytosol] -> ADP [cytosol] + Gly-Cys [cytosol] + H+ [cytosol] + phosphate [cytosol] | several | - | (525258.3.peg.1368 and 525258.3.peg.1370 and 525258.3.peg.1371 and 525258.3.peg.1372) or (525258.3.peg.1975 and 525258.3.peg.1976 and 525258.3.peg.1977 and 525258.3.peg.1978) | -
Glycyl-L-glutamine transport via ABC system | ATP [cytosol] + Glycyl-L-glutamine [extracellular space] + H2O [cytosol] -> ADP [cytosol] + Glycyl-L-glutamine [cytosol] + H+ [cytosol] + phosphate [cytosol] | several | - | (525258.3.peg.1368 and 525258.3.peg.1370 and 525258.3.peg.1371 and 525258.3.peg.1372) or (525258.3.peg.1975 and 525258.3.peg.1976 and 525258.3.peg.1977 and 525258.3.peg.1978) | -
Glycyl-L-glutamate transport via ABC system | ATP [cytosol] + Glycyl-L-glutamate [extracellular space] + H2O [cytosol] -> ADP [cytosol] + Glycyl-L-glutamate [cytosol] + H+ [cytosol] + phosphate [cytosol] | several | - | (525258.3.peg.1368 and 525258.3.peg.1370 and 525258.3.peg.1371 and 525258.3.peg.1372) or (525258.3.peg.1975 and 525258.3.peg.1976 and 525258.3.peg.1977 and 525258.3.peg.1978) | -
Transport of Glycylleucine by the Apical Pept1 Amino Acid Transporters | Glycylleucine [extracellular space] + H+ [extracellular space] -> Glycylleucine [cytosol] + H+ [cytosol] | several | - | (525258.3.peg.1368 and 525258.3.peg.1370 and 525258.3.peg.1371 and 525258.3.peg.1372) or (525258.3.peg.1975 and 525258.3.peg.1976 and 525258.3.peg.1977 and 525258.3.peg.1978) | -
Glycyl-L-methionine transport via ABC system | ATP [cytosol] + Glycyl-L-methionine [extracellular space] + H2O [cytosol] -> ADP [cytosol] + Glycyl-L-methionine [cytosol] + H+ [cytosol] + phosphate [cytosol] | several | - | (525258.3.peg.1368 and 525258.3.peg.1370 and 525258.3.peg.1371 and 525258.3.peg.1372) or (525258.3.peg.1975 and 525258.3.peg.1976 and 525258.3.peg.1977 and 525258.3.peg.1978) | -
Glycyl-L-phenylalanine transport via ABC system | ATP [cytosol] + Glycylphenylalanine [extracellular space] + H2O [cytosol] -> ADP [cytosol] + Glycylphenylalanine [cytosol] + H+ [cytosol] + phosphate [cytosol] | several | - | (525258.3.peg.1368 and 525258.3.peg.1370 and 525258.3.peg.1371 and 525258.3.peg.1372) or (525258.3.peg.1975 and 525258.3.peg.1976 and 525258.3.peg.1977 and 525258.3.peg.1978) | -
Glycyl-L-proline transport via ABC system | ATP [cytosol] + Glycylproline [extracellular space] + H2O [cytosol] -> ADP [cytosol] + Glycylproline [cytosol] + H+ [cytosol] + phosphate [cytosol] | several | - | (525258.3.peg.1368 and 525258.3.peg.1370 and 525258.3.peg.1371 and 525258.3.peg.1372) or (525258.3.peg.1975 and 525258.3.peg.1976 and 525258.3.peg.1977 and 525258.3.peg.1978) | -
Glycyl-L-tyrosine transport via ABC system | ATP [cytosol] + Glycyl-L-tyrosine [extracellular space] + H2O [cytosol] -> ADP [cytosol] + Glycyl-L-tyrosine [cytosol] + H+ [cytosol] + phosphate [cytosol] | several | - | (525258.3.peg.1368 and 525258.3.peg.1370 and 525258.3.peg.1371 and 525258.3.peg.1372) or (525258.3.peg.1975 and 525258.3.peg.1976 and 525258.3.peg.1977 and 525258.3.peg.1978) | -
Glycine Reversible Transport via Proton Symport | Glycine [extracellular space] + H+ [extracellular space] <-> Glycine [cytosol] + H+ [cytosol] | several | - | - | -
H2O Transport via Diffusion | H2O [extracellular space] <-> H2O [cytosol] | several | - | - | -
hydrogen transport | Hydrogen [cytosol] <-> Hydrogen [extracellular space] | several | - | - | -
hexanesulfonate transport via ABC system | ATP [cytosol] + H2O [cytosol] + hexanesulfonate [extracellular space] -> ADP [cytosol] + H+ [cytosol] + hexanesulfonate [cytosol] + phosphate [cytosol] | several | - | (525258.3.peg.1134 and 525258.3.peg.1135 and 525258.3.peg.1685) or (525258.3.peg.1134 and 525258.3.peg.1135 and 525258.3.peg.1685 and 525258.3.peg.1913 and 525258.3.peg.2895 and 525258.3.peg.2896 and 525258.3.peg.2897) or (525258.3.peg.1685 and 525258.3.peg.1913) | -
Mercury (Hg+2) ABC transporter | ATP [cytosol] + H2O [cytosol] + Hg2+ [cytosol] -> ADP [cytosol] + H+ [cytosol] + Hg2+ [extracellular space] + phosphate [cytosol] | several | - | 525258.3.peg.2279 | -

Subsystem: Transport, extracellular